Phosphatidylcholine Biosynthesis PC(24:1(15Z)/16:1(9Z)) (SMP0131340)

Organism: Mus musculus
Category: Metabolite Pathway / Metabolic

Description:
Phosphatidylcholines (PC) are a class of phospholipids that incorporate a phosphocholine headgroup into a diacylglycerol backbone. They are the most abundant phospholipid in eukaryotic cell membranes and has both structural and signalling roles. In eukaryotes, there exist two phosphatidylcholine biosynthesis pathways: the Kennedy pathway and the methylation pathway. The Kennedy pathway begins with the direct phosphorylation of free choline into phosphocholine followed by conversion into CDP-choline and subsequently phosphatidylcholine. It is the major synthesis route in animals. The methylation pathway involves the 3 successive methylations of phosphatidylethanolamine to form phosphatidylcholine. The first reaction of the Kennedy pathway involves the cytosol-localized enzyme choline/ethanolamine kinase catalyzing the conversion of choline into phosphocholine. Second, choline-phosphate cytidylyltransferase, localized to the endoplasmic reticulum membrane, catalyzes the conversion of phosphocholine to CDP-choline. Last, choline/ethanolaminephosphotransferase catalyzes phosphatidylcholine biosynthesis from CDP-choline. It requires either magnesium or manganese ions as cofactors. A parallel Kennedy pathway forms phosphatidylethanolamine from ethanolamine - the only difference being a different enzyme, ethanolamine-phosphate cytidylyltransferase, catalyzing the second step. Phosphatidylethanolamine is also synthesized from phosphatidylserine in the mitochondrial membrane by phosphatidylserine decarboxylase. Phosphatidylethanolamine funnels into the methylation pathway in which phosphatidylethanolamine N-methyltransferase (PEMT) then catalyzes three sequential N-methylation steps to convert phosphatidylethanolamine to phosphatidylcholine. PEMT uses S-adenosyl-L-methionine as a methyl donor.

Reactions among these elements:
1. Ethanolamine + Adenosine triphosphate => O-Phosphoethanolamine + Adenosine diphosphate + Hydrogen Ion; enzyme: Choline/ethanolamine kinase (Chka)
2. Cytidine triphosphate + O-Phosphoethanolamine => Pyrophosphate + CDP-ethanolamine; enzyme: Ethanolamine-phosphate cytidylyltransferase (Pcyt2)
3. CDP-ethanolamine + DG(24:1(15Z)/16:1(9Z)/0:0) => Cytidine monophosphate + PE(24:1(15Z)/16:1(9Z)); enzyme: Choline/ethanolaminephosphotransferase
4. S-Adenosylmethionine + PE(24:1(15Z)/16:1(9Z)) => S-Adenosylhomocysteine + PE-NMe(24:1(15Z)/16:1(9Z)); enzyme: Phosphatidylethanolamine N-methyltransferase
5. PE-NMe(24:1(15Z)/16:1(9Z)) + S-Adenosylmethionine => PE-NMe2(24:1(15Z)/16:1(9Z)) + S-Adenosylhomocysteine; enzyme: Phosphatidylethanolamine N-methyltransferase
6. S-Adenosylmethionine + PE-NMe2(24:1(15Z)/16:1(9Z)) => S-Adenosylhomocysteine + PC(24:1(15Z)/16:1(9Z)); enzyme: Phosphatidylethanolamine N-methyltransferase
7. Choline + Adenosine triphosphate => Phosphorylcholine + Adenosine diphosphate; enzyme: Choline/ethanolamine kinase (Chka)
8. Phosphorylcholine + Cytidine triphosphate + Hydrogen Ion => CDP-Choline + Pyrophosphate; enzyme: Choline-phosphate cytidylyltransferase (Pcyt1a)
9. CDP-Choline + DG(24:1(15Z)/16:1(9Z)/0:0) => Cytidine monophosphate + Hydrogen Ion + PC(24:1(15Z)/16:1(9Z)); enzyme: Choline/ethanolaminephosphotransferase
10. PS(24:1(15Z)/16:1(9Z)) => PE(24:1(15Z)/16:1(9Z)) + Carbon dioxide; enzyme: Phosphatidylserine decarboxylase

Proteins:
Ethanolamine-phosphate cytidylyltransferase (Pcyt2, Q922E4); Phosphatidylethanolamine N-methyltransferase (Pemt, Q61907); Phosphatidylethanolamine N-methyltransferase (Pemt, Q8R0I1); Choline-phosphate cytidylyltransferase; Choline/ethanolamine kinase; Choline/EthanolaminePhosphoTransferase

Genes in the diagram:
Chka, Cept1

Metabolites:
Adenosine diphosphate; Adenosine triphosphate; Carbon dioxide; CDP-Choline; CDP-ethanolamine; Choline; Cytidine monophosphate; Cytidine triphosphate; DG(24:1(15Z)/16:1(9Z)/0:0); Ethanolamine; Hydrogen Ion; O-Phosphoethanolamine; PC(24:1(15Z)/16:1(9Z)); PE(24:1(15Z)/16:1(9Z)); PE-NMe(24:1(15Z)/16:1(9Z)); PE-NMe2(24:1(15Z)/16:1(9Z)); Phosphorylcholine; PS(24:1(15Z)/16:1(9Z)); Pyrophosphate; S-Adenosylhomocysteine; S-Adenosylmethionine

References:
PMID 8307580, PMID 7918629, PMID 9148929, PMID 15489334, PMID 21183079, PMID 9714798, PMID 10706593, PMID 19468303